Transport [ce, erm] in Saccharomyces cerevisiae S288C
Subsystem of The Consensus Genome-Scale Metabolic Model of Yeast (hongzhonglu/digital_cell_course), a genome-scale metabolic model of Saccharomyces cerevisiae S288C. It holds 60 reactions and 2 genes.

1. 1-phosphatidyl-1D-myo-inositol (1-16:0, 2-16:1) transport, ER membrane-cell envelope
   1-phosphatidyl-1D-myo-inositol (1-16:0, 2-16:1) [endoplasmic reticulum membrane] <-> 1-phosphatidyl-1D-myo-inositol (1-16:0, 2-16:1) [cell envelope]

2. 1-phosphatidyl-1D-myo-inositol (1-16:1, 2-16:1) transport, ER membrane-cell envelope
   1-phosphatidyl-1D-myo-inositol (1-16:1, 2-16:1) [endoplasmic reticulum membrane] <-> 1-phosphatidyl-1D-myo-inositol (1-16:1, 2-16:1) [cell envelope]

3. 1-phosphatidyl-1D-myo-inositol (1-18:0, 2-16:1) transport, ER membrane-cell envelope
   1-phosphatidyl-1D-myo-inositol (1-18:0, 2-16:1) [endoplasmic reticulum membrane] <-> 1-phosphatidyl-1D-myo-inositol (1-18:0, 2-16:1) [cell envelope]

4. 1-phosphatidyl-1D-myo-inositol (1-18:1, 2-16:1) transport, ER membrane-cell envelope
   1-phosphatidyl-1D-myo-inositol (1-18:1, 2-16:1) [endoplasmic reticulum membrane] <-> 1-phosphatidyl-1D-myo-inositol (1-18:1, 2-16:1) [cell envelope]

5. 1-phosphatidyl-1D-myo-inositol (1-16:0, 2-18:1) transport, ER membrane-cell envelope
   1-phosphatidyl-1D-myo-inositol (1-16:0, 2-18:1) [endoplasmic reticulum membrane] <-> 1-phosphatidyl-1D-myo-inositol (1-16:0, 2-18:1) [cell envelope]

6. 1-phosphatidyl-1D-myo-inositol (1-16:1, 2-18:1) transport, ER membrane-cell envelope
   1-phosphatidyl-1D-myo-inositol (1-16:1, 2-18:1) [endoplasmic reticulum membrane] <-> 1-phosphatidyl-1D-myo-inositol (1-16:1, 2-18:1) [cell envelope]

7. 1-phosphatidyl-1D-myo-inositol (1-18:0, 2-18:1) transport, ER membrane-cell envelope
   1-phosphatidyl-1D-myo-inositol (1-18:0, 2-18:1) [endoplasmic reticulum membrane] <-> 1-phosphatidyl-1D-myo-inositol (1-18:0, 2-18:1) [cell envelope]

8. 1-phosphatidyl-1D-myo-inositol (1-18:1, 2-18:1) transport, ER membrane-cell envelope
   1-phosphatidyl-1D-myo-inositol (1-18:1, 2-18:1) [endoplasmic reticulum membrane] <-> 1-phosphatidyl-1D-myo-inositol (1-18:1, 2-18:1) [cell envelope]

9. phosphatidylcholine (1-16:0, 2-16:1) transport, ER membrane-cell envelope
   phosphatidylcholine (1-16:0, 2-16:1) [endoplasmic reticulum membrane] <-> phosphatidylcholine (1-16:0, 2-16:1) [cell envelope]

10. phosphatidylcholine (1-16:1, 2-16:1) transport, ER membrane-cell envelope
   phosphatidylcholine (1-16:1, 2-16:1) [endoplasmic reticulum membrane] <-> phosphatidylcholine (1-16:1, 2-16:1) [cell envelope]

11. phosphatidylcholine (1-18:0, 2-16:1) transport, ER membrane-cell envelope
   phosphatidylcholine (1-18:0, 2-16:1) [endoplasmic reticulum membrane] <-> phosphatidylcholine (1-18:0, 2-16:1) [cell envelope]

12. phosphatidylcholine (1-18:1, 2-16:1) transport, ER membrane-cell envelope
   phosphatidylcholine (1-18:1, 2-16:1) [endoplasmic reticulum membrane] <-> phosphatidylcholine (1-18:1, 2-16:1) [cell envelope]

13. phosphatidylcholine (1-16:0, 2-18:1) transport, ER membrane-cell envelope
   phosphatidylcholine (1-16:0, 2-18:1) [endoplasmic reticulum membrane] <-> phosphatidylcholine (1-16:0, 2-18:1) [cell envelope]

14. phosphatidylcholine (1-16:1, 2-18:1) transport, ER membrane-cell envelope
   phosphatidylcholine (1-16:1, 2-18:1) [endoplasmic reticulum membrane] <-> phosphatidylcholine (1-16:1, 2-18:1) [cell envelope]

15. phosphatidylcholine (1-18:0, 2-18:1) transport, ER membrane-cell envelope
   phosphatidylcholine (1-18:0, 2-18:1) [endoplasmic reticulum membrane] <-> phosphatidylcholine (1-18:0, 2-18:1) [cell envelope]

16. phosphatidylcholine (1-18:1, 2-18:1) transport, ER membrane-cell envelope
   phosphatidylcholine (1-18:1, 2-18:1) [endoplasmic reticulum membrane] <-> phosphatidylcholine (1-18:1, 2-18:1) [cell envelope]

17. phosphatidylethanolamine (1-16:0, 2-16:1) transport, ER membrane-cell envelope
   phosphatidylethanolamine (1-16:0, 2-16:1) [endoplasmic reticulum membrane] <-> phosphatidylethanolamine (1-16:0, 2-16:1) [cell envelope]
   Genes: DRS2

18. phosphatidylethanolamine (1-16:1, 2-16:1) transport, ER membrane-cell envelope
   phosphatidylethanolamine (1-16:1, 2-16:1) [endoplasmic reticulum membrane] <-> phosphatidylethanolamine (1-16:1, 2-16:1) [cell envelope]
   Genes: DRS2

19. phosphatidylethanolamine (1-18:0, 2-16:1) transport, ER membrane-cell envelope
   phosphatidylethanolamine (1-18:0, 2-16:1) [endoplasmic reticulum membrane] <-> phosphatidylethanolamine (1-18:0, 2-16:1) [cell envelope]
   Genes: DRS2

20. phosphatidylethanolamine (1-18:1, 2-16:1) transport, ER membrane-cell envelope
   phosphatidylethanolamine (1-18:1, 2-16:1) [endoplasmic reticulum membrane] <-> phosphatidylethanolamine (1-18:1, 2-16:1) [cell envelope]
   Genes: DRS2

21. phosphatidylethanolamine (1-16:0, 2-18:1) transport, ER membrane-cell envelope
   phosphatidylethanolamine (1-16:0, 2-18:1) [endoplasmic reticulum membrane] <-> phosphatidylethanolamine (1-16:0, 2-18:1) [cell envelope]
   Genes: DRS2

22. phosphatidylethanolamine (1-16:1, 2-18:1) transport, ER membrane-cell envelope
   phosphatidylethanolamine (1-16:1, 2-18:1) [endoplasmic reticulum membrane] <-> phosphatidylethanolamine (1-16:1, 2-18:1) [cell envelope]
   Genes: DRS2

23. phosphatidylethanolamine (1-18:0, 2-18:1) transport, ER membrane-cell envelope
   phosphatidylethanolamine (1-18:0, 2-18:1) [endoplasmic reticulum membrane] <-> phosphatidylethanolamine (1-18:0, 2-18:1) [cell envelope]
   Genes: DRS2

24. phosphatidylethanolamine (1-18:1, 2-18:1) transport, ER membrane-cell envelope
   phosphatidylethanolamine (1-18:1, 2-18:1) [endoplasmic reticulum membrane] <-> phosphatidylethanolamine (1-18:1, 2-18:1) [cell envelope]
   Genes: DRS2

25. phosphatidyl-L-serine (1-16:0, 2-16:1) transport, ER membrane-cell envelope
   phosphatidyl-L-serine (1-16:0, 2-16:1) [endoplasmic reticulum membrane] <-> phosphatidyl-L-serine (1-16:0, 2-16:1) [cell envelope]
   Genes: NEO1

26. phosphatidyl-L-serine (1-16:1, 2-16:1) transport, ER membrane-cell envelope
   phosphatidyl-L-serine (1-16:1, 2-16:1) [endoplasmic reticulum membrane] <-> phosphatidyl-L-serine (1-16:1, 2-16:1) [cell envelope]
   Genes: NEO1

27. phosphatidyl-L-serine (1-18:0, 2-16:1) transport, ER membrane-cell envelope
   phosphatidyl-L-serine (1-18:0, 2-16:1) [endoplasmic reticulum membrane] <-> phosphatidyl-L-serine (1-18:0, 2-16:1) [cell envelope]
   Genes: NEO1

28. phosphatidyl-L-serine (1-18:1, 2-16:1) transport, ER membrane-cell envelope
   phosphatidyl-L-serine (1-18:1, 2-16:1) [endoplasmic reticulum membrane] <-> phosphatidyl-L-serine (1-18:1, 2-16:1) [cell envelope]
   Genes: NEO1

29. phosphatidyl-L-serine (1-16:0, 2-18:1) transport, ER membrane-cell envelope
   phosphatidyl-L-serine (1-16:0, 2-18:1) [endoplasmic reticulum membrane] <-> phosphatidyl-L-serine (1-16:0, 2-18:1) [cell envelope]
   Genes: NEO1

30. phosphatidyl-L-serine (1-16:1, 2-18:1) transport, ER membrane-cell envelope
   phosphatidyl-L-serine (1-16:1, 2-18:1) [endoplasmic reticulum membrane] <-> phosphatidyl-L-serine (1-16:1, 2-18:1) [cell envelope]
   Genes: NEO1

31. phosphatidyl-L-serine (1-18:0, 2-18:1) transport, ER membrane-cell envelope
   phosphatidyl-L-serine (1-18:0, 2-18:1) [endoplasmic reticulum membrane] <-> phosphatidyl-L-serine (1-18:0, 2-18:1) [cell envelope]
   Genes: NEO1

32. phosphatidyl-L-serine (1-18:1, 2-18:1) transport, ER membrane-cell envelope
   phosphatidyl-L-serine (1-18:1, 2-18:1) [endoplasmic reticulum membrane] <-> phosphatidyl-L-serine (1-18:1, 2-18:1) [cell envelope]
   Genes: NEO1

33. lignoceric acid transport, cell envelope-ER membrane
   lignoceric acid [cell envelope] <-> lignoceric acid [endoplasmic reticulum membrane]

34. cerotic acid transport, cell envelope-ER membrane
   cerotic acid [cell envelope] <-> cerotic acid [endoplasmic reticulum membrane]

35. phosphatidate (1-16:0, 2-16:1) transport, cell envelope-ER membrane
   phosphatidate (1-16:0, 2-16:1) [cell envelope] <-> phosphatidate (1-16:0, 2-16:1) [endoplasmic reticulum membrane]

36. phosphatidate (1-16:1, 2-16:1) transport, cell envelope-ER membrane
   phosphatidate (1-16:1, 2-16:1) [cell envelope] <-> phosphatidate (1-16:1, 2-16:1) [endoplasmic reticulum membrane]

37. phosphatidate (1-18:0, 2-16:1) transport, cell envelope-ER membrane
   phosphatidate (1-18:0, 2-16:1) [cell envelope] <-> phosphatidate (1-18:0, 2-16:1) [endoplasmic reticulum membrane]

38. phosphatidate (1-18:1, 2-16:1) transport, cell envelope-ER membrane
   phosphatidate (1-18:1, 2-16:1) [cell envelope] <-> phosphatidate (1-18:1, 2-16:1) [endoplasmic reticulum membrane]

39. phosphatidate (1-16:0, 2-18:1) transport, cell envelope-ER membrane
   phosphatidate (1-16:0, 2-18:1) [cell envelope] <-> phosphatidate (1-16:0, 2-18:1) [endoplasmic reticulum membrane]

40. phosphatidate (1-16:1, 2-18:1) transport, cell envelope-ER membrane
   phosphatidate (1-16:1, 2-18:1) [cell envelope] <-> phosphatidate (1-16:1, 2-18:1) [endoplasmic reticulum membrane]

41. phosphatidate (1-18:0, 2-18:1) transport, cell envelope-ER membrane
   phosphatidate (1-18:0, 2-18:1) [cell envelope] <-> phosphatidate (1-18:0, 2-18:1) [endoplasmic reticulum membrane]

42. phosphatidate (1-18:1, 2-18:1) transport, cell envelope-ER membrane
   phosphatidate (1-18:1, 2-18:1) [cell envelope] <-> phosphatidate (1-18:1, 2-18:1) [endoplasmic reticulum membrane]

43. 1-phosphatidyl-1D-myo-inositol 4-phosphate (1-16:0, 2-16:1) transport, cell envelope-ER membrane
   1-phosphatidyl-1D-myo-inositol 4-phosphate (1-16:0, 2-16:1) [cell envelope] <-> 1-phosphatidyl-1D-myo-inositol 4-phosphate (1-16:0, 2-16:1) [endoplasmic reticulum membrane]

44. 1-phosphatidyl-1D-myo-inositol 4-phosphate (1-16:1, 2-16:1) transport, cell envelope-ER membrane
   1-phosphatidyl-1D-myo-inositol 4-phosphate (1-16:1, 2-16:1) [cell envelope] <-> 1-phosphatidyl-1D-myo-inositol 4-phosphate (1-16:1, 2-16:1) [endoplasmic reticulum membrane]

45. 1-phosphatidyl-1D-myo-inositol 4-phosphate (1-18:0, 2-16:1) transport, cell envelope-ER membrane
   1-phosphatidyl-1D-myo-inositol 4-phosphate (1-18:0, 2-16:1) [cell envelope] <-> 1-phosphatidyl-1D-myo-inositol 4-phosphate (1-18:0, 2-16:1) [endoplasmic reticulum membrane]

46. 1-phosphatidyl-1D-myo-inositol 4-phosphate (1-18:1, 2-16:1) transport, cell envelope-ER membrane
   1-phosphatidyl-1D-myo-inositol 4-phosphate (1-18:1, 2-16:1) [cell envelope] <-> 1-phosphatidyl-1D-myo-inositol 4-phosphate (1-18:1, 2-16:1) [endoplasmic reticulum membrane]

47. 1-phosphatidyl-1D-myo-inositol 4-phosphate (1-16:0, 2-18:1) transport, cell envelope-ER membrane
   1-phosphatidyl-1D-myo-inositol 4-phosphate (1-16:0, 2-18:1) [cell envelope] <-> 1-phosphatidyl-1D-myo-inositol 4-phosphate (1-16:0, 2-18:1) [endoplasmic reticulum membrane]

48. 1-phosphatidyl-1D-myo-inositol 4-phosphate (1-16:1, 2-18:1) transport, cell envelope-ER membrane
   1-phosphatidyl-1D-myo-inositol 4-phosphate (1-16:1, 2-18:1) [cell envelope] <-> 1-phosphatidyl-1D-myo-inositol 4-phosphate (1-16:1, 2-18:1) [endoplasmic reticulum membrane]

49. 1-phosphatidyl-1D-myo-inositol 4-phosphate (1-18:0, 2-18:1) transport, cell envelope-ER membrane
   1-phosphatidyl-1D-myo-inositol 4-phosphate (1-18:0, 2-18:1) [cell envelope] <-> 1-phosphatidyl-1D-myo-inositol 4-phosphate (1-18:0, 2-18:1) [endoplasmic reticulum membrane]

50. 1-phosphatidyl-1D-myo-inositol 4-phosphate (1-18:1, 2-18:1) transport, cell envelope-ER membrane
   1-phosphatidyl-1D-myo-inositol 4-phosphate (1-18:1, 2-18:1) [cell envelope] <-> 1-phosphatidyl-1D-myo-inositol 4-phosphate (1-18:1, 2-18:1) [endoplasmic reticulum membrane]

51. 1-phosphatidyl-1D-myo-inositol 4,5-bisphosphate (1-16:0, 2-16:1) transport, cell envelope-ER membrane
   1-phosphatidyl-1D-myo-inositol 4,5-bisphosphate (1-16:0, 2-16:1) [cell envelope] <-> 1-phosphatidyl-1D-myo-inositol 4,5-bisphosphate (1-16:0, 2-16:1) [endoplasmic reticulum membrane]

52. 1-phosphatidyl-1D-myo-inositol 4,5-bisphosphate (1-16:1, 2-16:1) transport, cell envelope-ER membrane
   1-phosphatidyl-1D-myo-inositol 4,5-bisphosphate (1-16:1, 2-16:1) [cell envelope] <-> 1-phosphatidyl-1D-myo-inositol 4,5-bisphosphate (1-16:1, 2-16:1) [endoplasmic reticulum membrane]

53. 1-phosphatidyl-1D-myo-inositol 4,5-bisphosphate (1-18:0, 2-16:1) transport, cell envelope-ER membrane
   1-phosphatidyl-1D-myo-inositol 4,5-bisphosphate (1-18:0, 2-16:1) [cell envelope] <-> 1-phosphatidyl-1D-myo-inositol 4,5-bisphosphate (1-18:0, 2-16:1) [endoplasmic reticulum membrane]

54. 1-phosphatidyl-1D-myo-inositol 4,5-bisphosphate (1-18:1, 2-16:1) transport, cell envelope-ER membrane
   1-phosphatidyl-1D-myo-inositol 4,5-bisphosphate (1-18:1, 2-16:1) [cell envelope] <-> 1-phosphatidyl-1D-myo-inositol 4,5-bisphosphate (1-18:1, 2-16:1) [endoplasmic reticulum membrane]

55. 1-phosphatidyl-1D-myo-inositol 4,5-bisphosphate (1-16:0, 2-18:1) transport, cell envelope-ER membrane
   1-phosphatidyl-1D-myo-inositol 4,5-bisphosphate (1-16:0, 2-18:1) [cell envelope] <-> 1-phosphatidyl-1D-myo-inositol 4,5-bisphosphate (1-16:0, 2-18:1) [endoplasmic reticulum membrane]

56. 1-phosphatidyl-1D-myo-inositol 4,5-bisphosphate (1-16:1, 2-18:1) transport, cell envelope-ER membrane
   1-phosphatidyl-1D-myo-inositol 4,5-bisphosphate (1-16:1, 2-18:1) [cell envelope] <-> 1-phosphatidyl-1D-myo-inositol 4,5-bisphosphate (1-16:1, 2-18:1) [endoplasmic reticulum membrane]

57. 1-phosphatidyl-1D-myo-inositol 4,5-bisphosphate (1-18:0, 2-18:1) transport, cell envelope-ER membrane
   1-phosphatidyl-1D-myo-inositol 4,5-bisphosphate (1-18:0, 2-18:1) [cell envelope] <-> 1-phosphatidyl-1D-myo-inositol 4,5-bisphosphate (1-18:0, 2-18:1) [endoplasmic reticulum membrane]

58. 1-phosphatidyl-1D-myo-inositol 4,5-bisphosphate (1-18:1, 2-18:1) transport, cell envelope-ER membrane
   1-phosphatidyl-1D-myo-inositol 4,5-bisphosphate (1-18:1, 2-18:1) [cell envelope] <-> 1-phosphatidyl-1D-myo-inositol 4,5-bisphosphate (1-18:1, 2-18:1) [endoplasmic reticulum membrane]

59. zymosteryl palmitoleate transport, ER membrane-cell envelope
   zymosteryl palmitoleate [endoplasmic reticulum membrane] <-> zymosteryl palmitoleate [cell envelope]

60. zymosteryl oleate transport, ER membrane-cell envelope
   zymosteryl oleate [endoplasmic reticulum membrane] <-> zymosteryl oleate [cell envelope]